Path2Models BMID000000141268: Valine, leucine and isoleucine degradation
Organism: Methanosphaera stadtmanae (strain ATCC 43021 / DSM 3091 / JCM 11832 / MCB-3)
12 reactions and 13 genes.
The model assigns no subsystems; reactions are grouped by the KEGG pathway of their KEGG reaction, so a group may be only a fragment of its pathway. Arrows are two-way because the pipeline did not curate directions.

1. acetyl-CoA:acetoacetyl-CoA C-acetyltransferase (thioester-hydrolysing, carboxymethyl-forming), EC 2.3.3.10, 4.1.3.5
   H(+) + CoA + (3S)-3-hydroxy-3-methylglutaryl-CoA(5-) <-> acetoacetyl-CoA(4-) + H2O + acetyl-CoA(4-)  (intracellular)
   Genes: MSP_RS00580 [Msp_0117]
   KEGG R01978

2. Acetyl-CoA:acetyl-CoA C-acetyltransferase, EC 2.3.1.16, 2.3.1.9
   CoA + acetoacetyl-CoA(4-) <-> 2 acetyl-CoA(4-)  (intracellular)
   Genes: MSP_RS00575 [Msp_0116]
   KEGG R00238

3. L-Isoleucine:oxygen oxidoreductase (deaminating), EC 1.4.3.2
   H2O + L-isoleucine zwitterion + dioxygen <-> NH4(+) + hydrogen peroxide + (S)-3-methyl-2-oxovalerate  (intracellular)
   Genes: MSP_RS00075 [Msp_0015]
   KEGG R02197

4. L-Isoleucine:2-oxoglutarate aminotransferase, EC 2.6.1.42, 2.6.1.67
   2-oxoglutarate + L-isoleucine zwitterion <-> (S)-3-methyl-2-oxovalerate + L-glutamate  (intracellular)
   Genes: MSP_RS00075 [Msp_0015] or MetaCyc_GJEZ_15_MONOMER
   KEGG R02199

5. R07603, EC 1.2.4.4
   2 H(+) + (S)-3-methyl-2-oxovalerate + Thiamine diphosphate <-> CO(2) + 2-Methyl-1-hydroxybutyl-TPP  (intracellular)
   Genes: MSP_RS05335 [Msp_1077]
   KEGG R07603

6. R07604, EC 1.2.4.4
   H(+) + [Dihydrolipoyllysine-residue (2-methylpropanoyl)transferase] S-(2-methylbutanoyl)dihydrolipoyllysine + Thiamine diphosphate <-> 2-Methyl-1-hydroxybutyl-TPP + Enzyme N6-(lipoyl)lysine  (intracellular)
   Genes: MSP_RS05335 [Msp_1077]
   KEGG R07604

7. enzyme N6-(dihydrolipoyl)lysine:NAD+ oxidoreductase, EC 1.8.1.4
   H(+) + NADH(2-) + Enzyme N6-(lipoyl)lysine <-> dihydrolipoylprotein + NAD(+)  (intracellular)
   Genes: MSP_RS05335 [Msp_1077] or MSP_RS06895 [Msp_1387] or MSP_RS06900 [Msp_1388] or MSP_RS06905 [Msp_1389] or MSP_RS06910 [Msp_1390] or MSP_RS01685 [Msp_0334] or porD [Msp_0335] or porA [Msp_0336] or porB [Msp_0337]
   KEGG R07618

8. (S)-2-methylbutanoyl-CoA:enzyme N6-(dihydrolipoyl)lysine S-(2-methylbutanoyl)transferase, EC 2.3.1.168
   dihydrolipoylprotein + 2-methylbutanoyl-CoA <-> CoA + [Dihydrolipoyllysine-residue (2-methylpropanoyl)transferase] S-(2-methylbutanoyl)dihydrolipoyllysine  (intracellular)
   Genes: MSP_RS05335 [Msp_1077]
   KEGG R03174

9. L-leucine:NAD+ oxidoreductase (deaminating), EC 1.4.1.9
   H(+) + NADH(2-) + NH4(+) + 4-methyl-2-oxopentanoate <-> L-leucine zwitterion + H2O + NAD(+)  (intracellular)
   Genes: MSP_RS00075 [Msp_0015]
   KEGG R01088

10. L-Leucine:2-oxoglutarate aminotransferase, EC 2.6.1.42, 2.6.1.6, 2.6.1.67
   4-methyl-2-oxopentanoate + L-glutamate <-> L-leucine zwitterion + 2-oxoglutarate  (intracellular)
   Genes: MSP_RS00075 [Msp_0015] or MetaCyc_GJEZ_15_MONOMER
   KEGG R01090

11. L-Valine:2-oxoglutarate aminotransferase, EC 2.6.1.42, 2.6.1.6
   3-methyl-2-oxobutanoate + L-glutamate <-> L-valine zwitterion + 2-oxoglutarate  (intracellular)
   Genes: MSP_RS00075 [Msp_0015] or MetaCyc_GJEZ_15_MONOMER
   KEGG R01214

12. L-Valine:NAD+ oxidoreductase(deaminating), EC 1.4.1.23, 1.4.1.9
   H(+) + NADH(2-) + NH4(+) + 3-methyl-2-oxobutanoate <-> L-valine zwitterion + H2O + NAD(+)  (intracellular)
   Genes: MSP_RS00075 [Msp_0015]
   KEGG R01434